Caccosoma_faecigallinarum_corn_gapFilled_adapted (ParkinsonLab/Chicken_microbiome): PWY-6151-GS
Organism: an organism or community that the file does not name
3 reactions and 2 genes.

1. ATP:L-methionine S-adenosyltransferase, EC 2.5.1.6, 2.4.2.13
   H2O + ATP + L-Methionine => Phosphate + H+ + PPi + S-Adenosyl-L-methionine  (cytosol)
   Genes: k141_121_4988_6118
   KEGG R00177; MetaNetX MNXR101407

2. Methylthioadenosine methylthioribohydrolase, EC 3.2.2.9, 3.2.2.16
   H2O + 5-Methylthioadenosine <=> Adenine + 5-Methylthio-D-ribose  (cytosol)
   Genes: k141_141_29147_28470
   KEGG R01401; MetaNetX MNXR101744

3. ATP:L-selenomethione S-adenosyltransferase, EC 2.5.1.6, 2.4.2.13
   H2O + ATP + Selenomethionine => Phosphate + H+ + PPi + Se-Adenosylselenomethionine  (cytosol)
   Genes: k141_121_4988_6118
   KEGG R04771; MetaNetX MNXR104321